One subsystem of 174.80 (emmamglass/PATHGENN), a genome-scale metabolic model of Leptospira borgpetersenii: 10 reactions and 6 genes.
The model file names no subsystems; reactions are grouped by the subsystem or pathway that their identifiers have in BiGG, VMH, KEGG or MetaCyc, so a group may be only a fragment of its pathway.
The model names genes by KEGG entries, such as lbj:LBJ_2753. These are probably homologs, not this organism's own genes.

1. O-Phospho-4-hydroxy-L-threonine:2-oxoglutarate aminotransferase, EC 2.6.1.52
   4-(Phosphonooxy)-threonine + 2-Oxoglutarate <-> 2-Oxo-3-hydroxy-4-phosphobutanoate + L-Glutamate  (cytosol)
   Genes: lbj:LBJ_2753

2. 4-phospho-D-erythronate:NAD+ 2-oxidoreductase, EC 1.1.1.290
   4-Phosphoerythronate + NAD <-> 2-Oxo-3-hydroxy-4-phosphobutanoate + NADH + H+  (cytosol)
   Genes: lbj:LBJ_2630

3. 1.4.3.5 (Plastidal)
   Pyridoxamine phosphate + H2O + O2 -> NH3 + Pyridoxal phosphate + H2O2  (cytosol)
   Genes: lbj:LBJ_2141

4. Pyridoxine:oxygen oxidoreductase (deaminating), EC 1.1.3.12, 1.4.3.5
   Pyridoxol + O2 -> Pyridoxal + H2O2  (cytosol)
   Genes: lbj:LBJ_2141

5. Pyridoxamine:oxygen oxidoreductase (deaminating), EC 1.4.3.5
   PM + H2O + O2 -> NH3 + H2O2 + Pyridoxal  (cytosol)
   Genes: lbj:LBJ_2141

6. O-Phospho-4-hydroxy-L-threonine phospho-lyase (adding water), EC 4.2.3.1
   H2O + 4-(Phosphonooxy)-threonine -> 4-Hydroxy-L-threonine + Phosphate  (cytosol)
   Genes: lbl:LBL_0563

7. NAD-dependent threonine 4-phosphate dehydrogenase, EC 1.1.1.262
   NAD + 4-(Phosphonooxy)-threonine <-> 2-Amino-3-oxo-4-phosphonooxybutyrate + NADH + H+  (cytosol)
   Genes: lbj:LBJ_0753

8. rxn05116
   H+ + 2-Amino-3-oxo-4-phosphonooxybutyrate -> CO2 + 3-Amino-2-oxopropyl phosphate  (cytosol)
   Genes: lbj:LBJ_0753

9. pyridoxine 5'-phosphate synthase, EC 2.6.99.2
   3-Amino-2-oxopropyl phosphate + 1-deoxy-D-xylulose5-phosphate -> 2 H2O + Phosphate + H+ + Pyridoxine phosphate  (cytosol)
   Genes: lbj:LBJ_1705

10. 1.4.3.5 (Plastidal)
   Pyridoxine phosphate + O2 -> Pyridoxal phosphate + H2O2  (cytosol)
   Genes: lbj:LBJ_2141

Genes: lbj:LBJ_2753, lbj:LBJ_2141, lbl:LBL_0563, lbj:LBJ_2630, lbj:LBJ_1705, lbj:LBJ_0753

Subsystem: Vitamin B6 metabolism